Aminobenzoate degradation in Christensenella hongkongensis
Subsystem of 270498.27 (emmamglass/ProbioticsAndWomensHealth), a genome-scale metabolic model of Christensenella hongkongensis. It holds 4 reactions and 5 genes.
The model file names no subsystems; reactions are grouped by the subsystem or pathway that their identifiers have in BiGG, VMH, KEGG or MetaCyc, so a group may be only a fragment of its pathway.
Gene identifiers with a prefix, such as lrs:PX52LOC_04805, appear to be sequence matches in KEGG and can belong to other species.

reaction | equation | compartment | EC | gene rule | PMID
rxn03870_c: Nitrile aminohydrolase | Cyanobenzene + 2 H2O <=> Benzoate + NH3 | cytosol | 3.5.5.1 | lrs:PX52LOC_04805 | -
rxn03869_c: Acylamide aminohydrolase | Benzamide + H2O => NH3 + Benzoate | cytosol | 3.5.1.4 | lagg:B0E33_10030 | -
rxn27618_c: 4-Nitrophenylphosphatase | 4-Nitrophenyl phosphate + H2O <=> PNP + Phosphate | cytosol | 3.1.3.1, 3.1.3.2, 3.1.3.41 | elm:ELI_0164 | -
rxn03969_c: vanillin:NAD oxidoreductase | Vanillin + H2O + NAD <=> Vanillate + NADH + 2 H+ | cytosol | 1.2.1.67 | phr:C6569_00880 or pstg:E8M01_18255 | -

Genes: lrs:PX52LOC_04805, lagg:B0E33_10030, elm:ELI_0164, phr:C6569_00880, pstg:E8M01_18255